bin58.mdl (vicru93/Community-scale-metabolic-modelling-in-AD): Fructose and mannose metabolism
Organism: an organism or community that the file does not name
3 reactions and 5 genes.
The model file names no subsystems; reactions are grouped by the subsystem or pathway that their identifiers have in BiGG, VMH, KEGG or MetaCyc, so a group may be only a fragment of its pathway.

- GDP-mannose => H2O + GDP-4-dehydro-D-rhamnose in the cytosol. GDP-mannose 4,6-hydro-lyase (GDP-4-dehydro-6-deoxy-D-mannose-forming) (EC 4.2.1.47), encoded by bin58.fa_assembly.RAST.CDS.439_mRNA and bin58.fa_assembly.RAST.CDS.439. Rhea 23821, 23823; KEGG R00888; MetaNetX MNXR100377.
- NADP + GDP-L-fucose <=> NADPH + H+ + GDP-4-dehydro-D-rhamnose in the cytosol. GDP-L-fucose:NADP+ 4-oxidoreductase (3,5-epimerizing) (EC 1.1.1.271), encoded by bin58.fa_assembly.RAST.CDS.438_mRNA and bin58.fa_assembly.RAST.CDS.438. Rhea 18888; KEGG R05692; MetaNetX MNXR138477.
- D-mannose-6-phosphate <=> D-Mannose1-phosphate in the cytosol. D-Mannose 6-phosphate 1,6-phosphomutase (EC 5.4.2.8), encoded by bin58.fa_assembly.RAST.CDS.1258. Rhea 11143; KEGG R01818; MetaNetX MNXR138640, MNXR101729.